One subsystem of YH_bin_26_pep (JianfengLiu1/Biohydrogen_GEMs_iMeta), a genome-scale metabolic model of an organism or community that the file does not name: 6 reactions and 8 genes.
The model file names no subsystems; reactions are grouped by the subsystem or pathway that their identifiers have in BiGG, VMH, KEGG or MetaCyc, so a group may be only a fragment of its pathway.

- ATP + Formate + 5,6,7,8-Tetrahydrofolate => 10-Formyltetrahydrofolate + ADP + Phosphate in the cytosol. Formate-tetrahydrofolate ligase (EC 6.3.4.3), no gene assigned.
- Glycolaldehyde + H2O + NAD+ => Glycolate + 2 H+ + NADH in the cytosol. Glycolaldehyde dehydrogenase (EC 1.2.1.21), encoded by YH_bin_26_GM000536.
- Glycine + NAD+ + 5,6,7,8-Tetrahydrofolate => CO2 + 5,10-Methylenetetrahydrofolate + NADH + Ammonium in the cytosol. Glycine Cleavage System (EC 1.4.4.2, 1.8.1.4, 2.1.2.10), encoded by YH_bin_26_GM000932 or (YH_bin_26_GM000930 and YH_bin_26_GM000931 and YH_bin_26_GM001440).
- 2 Amino 4 hydroxy 6 hydroxymethyl 7 8 dihydropteridine + ATP => 2 Amino 4 hydroxy 6 hydroxymethyl 7 8 dihydropteridine diphosphate + AMP + H+ in the cytosol. 2-amino-4-hydroxy-6-hydroxymethyldihydropteridine diphosphokinase, encoded by YH_bin_26_GM001840.
- 2 Amino 4 hydroxy 6 hydroxymethyl 7 8 dihydropteridine diphosphate + 4-Aminobenzoate => Dihydropteroate + Diphosphate in the cytosol. Dihydropteroate synthase (EC 2.5.1.15), encoded by YH_bin_26_GM000035.
- H2O + 5,10-Methenyltetrahydrofolate => 5-Formyltetrahydrofolate + H+ in the cytosol. Tetrahydrofolate aminomethyltransferase (EC 2.1.2.10), encoded by YH_bin_26_GM001418.

Genes: YH_bin_26_GM000035, YH_bin_26_GM000536, YH_bin_26_GM000932, YH_bin_26_GM000930, YH_bin_26_GM000931, YH_bin_26_GM001440, YH_bin_26_GM001840, YH_bin_26_GM001418

Subsystem: Folate Metabolism